Glycine, serine and threonine metabolism in Nonlabens dokdonensis (strain DSM 17205 / KCTC 12402 / DSW-6)
Subsystem of Path2Models BMID000000142104, a genome-scale metabolic model of Nonlabens dokdonensis (strain DSM 17205 / KCTC 12402 / DSW-6). It holds 24 reactions and 27 genes.
The model assigns no subsystems; reactions are grouped by the KEGG pathway of their KEGG reaction, so a group may be only a fragment of its pathway. Arrows are two-way because the pipeline did not curate directions.

reaction | equation | compartment | EC | gene rule | PMID
MNXR1363_i: L-serine hydro-lyase (adding homocysteine; L-cystathionine-forming) | H2O + L-cystathionine dizwitterion ⇌ homocysteine zwitterion + L-serine | intracellular | 4.2.1.22 | DDD_2061 or DDD_3497 | -
MNXR949_i: Trimethylaminoacetate:L-homosysteine S-methyltransferase | homocysteine zwitterion + betaine ⇌ N,N-dimethylglycine zwitterion + L-methionine zwitterion | intracellular | 2.1.1.5 | DDD_1817 or DDD_1818 | -
MNXR2619_i: 5,10-Methylenetetrahydrofolate:glycine hydroxymethyltransferase | (6R)-5,10-methylenetetrahydrofolate + H2O + glycine ⇌ L-serine + (6S)-5,6,7,8-tetrahydrofolate | intracellular | 2.1.2.1 | DDD_2333 or DDD_3461 | -
MNXR4812_i: L-serine ammonia-lyase | NH4(+) + pyruvate ⇌ L-serine | intracellular | 4.2.1.13, 4.3.1.15, 4.3.1.17, 4.3.1.19 | DDD_2733 | -
MNXR58187_i: CDP-diacylglycerol:L-serine 3-phosphatidyltransferase | H(+) + CMP + 3-sn-phosphatidyl-L-serine ⇌ a CDP-diacylglycerol + L-serine | intracellular | 2.7.8.8 | DDD_0085 | -
MNXR5139_i: L-serine hydro-lyase [adding 1-C-(indol-3-yl)glycerol 3-phosphate; L-tryptophan and glyceraldehyde-3-phosphate-forming] | H2O + D-glyceraldehyde 3-phosphate + L-tryptophan zwitterion ⇌ L-serine + (1S,2R)-1-C-(indol-3-yl)glycerol 3-phosphate(2-) | intracellular | 4.2.1.20 | DDD_0599 or DDD_0600 | -
MNXR35532_i: L-serine hydro-lyase (adding hydrogen sulfide, L-cysteine-forming) | H2O + L-cysteine zwitterion ⇌ H(+) + L-serine + hydrogen sulfide | intracellular | 4.2.1.22, 4.4.1.1 | DDD_2061 or DDD_3497 | -
MNXR5465_i: L-Serine:glyoxylate aminotransferase | L-serine + glyoxylate ⇌ glycine + 3-hydroxypyruvate | intracellular | 2.6.1.45 | DDD_2333 | -
MNXR5056_i: L-Allothreonine acetaldehyde-lyase | glycine + acetaldehyde ⇌ L-allothreonine zwitterion | intracellular | 4.1.2.48, 4.1.2.49, 4.1.2.5 | DDD_3004 | -
MNXR5055_i: L-threonine acetaldehyde-lyase (glycine-forming) | glycine + acetaldehyde ⇌ L-threonine zwitterion | intracellular | 4.1.2.48, 4.1.2.5 | DDD_3004 | -
MNXR5064_i: O-phospho-L-homoserine phosphate-lyase (adding water;L-threonine-forming) | O-phosphonato-L-homoserine(2-) + H2O ⇌ L-threonine zwitterion + phosphate | intracellular | 4.2.3.1, 4.2.99.2 | DDD_3293 | -
MNXR2743_i: Acetyl-CoA:glycine C-acetyltransferase | H(+) + CoA + L-2-amino-3-oxobutanoate ⇌ acetyl-CoA(4-) + glycine | intracellular | 2.3.1.29, 2.3.1.37 | DDD_1100 or DDD_3496 | -
MNXR55549_i: glycine:lipoylprotein oxidoreductase (decarboxylating and acceptor-aminomethylating) | CO(2) + S(8)-aminomethyldihydrolipoylprotein ⇌ glycine + lipoylprotein | intracellular | 1.4.4.2 | DDD_2472 | -
MNXR2572_i: dihydrolipoylprotein:NAD+ oxidoreductase | H(+) + NADH(2-) + lipoylprotein ⇌ dihydrolipoylprotein + NAD(+) | intracellular | 1.8.1.4 | DDD_2157 or DDD_3568 | -
MNXR55550_i: S-aminomethyldihydrolipoylprotein:(6S)-tetrahydrofolate aminomethyltransferase (ammonia-forming) | NH4(+) + dihydrolipoylprotein + (6R)-5,10-methylenetetrahydrofolate ⇌ (6S)-5,6,7,8-tetrahydrofolate + S(8)-aminomethyldihydrolipoylprotein | intracellular | 2.1.2.10 | DDD_3461 or DDD_2333 | -
MNXR4184_i: 3-Phospho-D-glycerate:NAD+ 2-oxidoreductase | H(+) + NADH(2-) + 3-phospho-hydroxypyruvate ⇌ 3-phospho-D-glycerate + NAD(+) | intracellular | 1.1.1.95 | DDD_1805 or DDD_3372 | -
MNXR4195_i: 2-Phospho-D-glycerate 2,3-phosphomutase | 3-phospho-D-glycerate ⇌ 2-phospho-D-glycerate | intracellular | 5.4.2.1, 5.4.2.4 | DDD_2044 | -
MNXR3044_i: L-Homoserine:NAD+ oxidoreductase | H(+) + NADH(2-) + L-aspartate 4-semialdehyde ⇌ L-homoserine zwitterion + NAD(+) | intracellular | 1.1.1.3 | DDD_3291 | -
MNXR3047_i: ATP:L-homoserine O-phosphotransferase | H(+) + O-phosphonato-L-homoserine(2-) + ADP ⇌ ATP + L-homoserine zwitterion | intracellular | 2.7.1.39 | DDD_3292 | -
MNXR3045_i: L-homoserine:NADP+ oxidoreductase | H(+) + L-aspartate 4-semialdehyde + NADPH ⇌ L-homoserine zwitterion + NADP(+) | intracellular | 1.1.1.3 | DDD_3291 | -
MNXR832_i: L-Aspartate-4-semialdehyde:NADP+ oxidoreductase (phosphorylating) | H(+) + 4-phosphonato-L-aspartic acid(2-) + NADPH ⇌ L-aspartate 4-semialdehyde + NADP(+) + phosphate | intracellular | 1.2.1.11 | DDD_1330 | -
MNXR861_i: ATP:L-aspartate 4-phosphotransferase | ATP + L-aspartate(1-) ⇌ 4-phosphonato-L-aspartic acid(2-) + ADP | intracellular | 2.7.2.4 | DDD_1800 or DDD_3258 or DDD_3291 | -
MNXR32268_i: 3-Phosphoserine:2-oxoglutarate aminotransferase | 2-oxoglutarate + O-phospho-L-serine ⇌ 3-phospho-hydroxypyruvate + L-glutamate | intracellular | 2.6.1.52 | DDD_3370 | -
MNXR314_i: aminoacetone:oxygen oxidoreductase(deaminating) | NH4(+) + hydrogen peroxide + methylglyoxal ⇌ ammonioacetone + H2O + dioxygen | intracellular | 1.4.3.21, 1.4.3.4 | DDD_3189 | -